Vancomycin resistance - Gordonia sp. X0973
KEGG pathway goo01502
Organism: Gordonia sp. X0973 (Prokaryotes > Bacteria > Actinomycetota > Gordonia)
Genes are placed on KEGG's reference pathway by orthology. The organism may not use every step.
Only part of this genome's gene assignments is listed here.
Class: Human Diseases > Drug resistance: antimicrobial

## Genes
- HUN08_10540: phospho-N-acetylmuramoyl-pentapeptide-transferase [K01000; EC 2.7.8.13]
- HUN08_05280: alanine racemase [K01775; EC 5.1.1.1]
- murG (HUN08_10525): UDP-N-acetylglucosamine--N-acetylmuramyl-(pentapeptide) pyrophosphoryl-undecaprenol N-acetylglucosamine transferase [K02563; EC 2.4.1.227]
- HUN08_01885: M15 family metallopeptidase [K07260; EC 3.4.17.14]
